Quorum sensing - Chlamydia trachomatis D/UW-3/CX
KEGG pathway ctr02024
Organism: Chlamydia trachomatis D/UW-3/CX (Prokaryotes > Bacteria > Chlamydiota > Chlamydia)
Projected from a reference pathway through KEGG orthologs, so not all of it need apply to this organism.
Class: Cellular Processes > Cellular community - prokaryotes

[Genes]
dppD (CT_690): peptide/nickel transport system ATP-binding protein [K02031]
oppA_1 (CT_139): peptide/nickel transport system substrate-binding protein [K02035]
oppA_2 (CT_175): peptide/nickel transport system substrate-binding protein [K02035]
oppA_4 (CT_480): peptide/nickel transport system substrate-binding protein [K02035]
secA_2 (CT_701): preprotein translocase subunit SecA [K03070; EC 7.4.2.8]
secE (CT_321): preprotein translocase subunit SecE [K03073]
secY (CT_510): preprotein translocase subunit SecY [K03076]
ffh (CT_025): signal recognition particle GTPase [K03106; EC 3.6.5.4]
ftsY (CT_820): signal recognition particle receptor FtsY [K03110]
CT_741: hypothetical protein [K03210]
CT_251: membrane protein insertase [K03217]
oppD (CT_201): oligopeptide transport system ATP-binding protein [K10823]
ribD (CT_730): bifunctional diaminohydroxyphosphoribosylaminopyrimidine deaminase/5-amino-6-(5-phosphoribosylamino)uracil reductase [K11752; EC 3.5.4.26, 1.1.1.193]
secD_secF (CT_448): preprotein translocase subunit SecD/SecF [K12257]
oppA_3 (CT_198): oligopeptide transport system substrate-binding protein [K15580]
oppB_1 (CT_199): oligopeptide transport system permease protein [K15581]
oppC_1 (CT_200): oligopeptide transport system permease protein [K15582]
oppF (CT_202): oligopeptide transport system ATP-binding protein [K15583]
xasA (CT_216): glutamate:GABA antiporter [K20265]
